iHL1210D (ppleeo/Dynamic-metabolic-flux-estimation): Exchange and demand reactions
Organism: an organism or community that the file does not name
240 reactions.

Boundary reactions, extracellular, both ways: H2O; NH3; Orthophosphate; Sulfite; Proton (energy metabolism); Nitrate; Urea; D-Glucose; Glucoamylase (secreted to the medium); CO2; Oxygen.
Boundary reactions, extracellular, leaves the system: D-Galactose; D-Fructose; D-Mannose; L-Sorbose; L-Iditol; D-Arabinose; L-Arabinose; D-Ribose; D-Ribulose; D-Xylose; D-Xylulose; L-Xylulose; L-Rhamnose; D-Erythrose; L-Erythrulose; Lactose; Maltose; Sucrose; alpha,alpha-Trehalose; Melibiose; Stachyose; Raffinose; Pectate; Cellotriose; Cellobiose; Cellulose; Amylopectin; Amylose; Glycogen; Starch; 1,3-beta-D-Glucan; Mannan; Arabinan; Xylans; d-Glucono-1,5-lactone; Methanol; Ethanol; Glycerol; Erythritol; D-Arabitol; L-Arabitol; Ribitol; Xylitol; Galactitol; D-Mannitol; D-Sorbitol; cis-Aconitate; Isocitrate; Oxaloacetate; Pyruvate; Acetate; Formate; D-Galactonate; D-Galacturonate; D-Gluconate; D-Glucuronate; Kojic acid; D-Lactate; L-Lactate; Tartrate; Propionate; 4-Aminobutanoate; Quinate; Shikimate; Butanoate; Hexanoate; Octanoate; Decanoate; Dodecanoate; Tetradecanoate; Tetradecenoate; Pentadecanoate; Hexadecanoate; Hexadecenoate; Hexadecadienoate; Heptadecanoate; Heptadecenoate; Octadecanoate; Octadecenoate; Octadecadienoate; Octadecatrienoate; Nonadecanoate; Nonadecenoate; Nonadecadienoate; Eicosanoate; Ochratoxin A; L-Arginine; L-Cysteine; L-Histidine; L-Phenylalanine; L-Tryptophan; L-Tyrosine; L-Citrulline; beta-Alanine; Anthranilate; Benzoic acid; Coumarate; Dimethylterephthalate; Terephthalate; Protocatechuate; L-mandelate; D-mandelate; Ferulic acid; Vanillate; Indole; 3-hydroxybenzoate; m-hydroxybenzoate; Nicotinamide; Phenylacetate; Resocinol; Salicylate; Tannic acid; Gallic acid; Phenylpyruvate; Benzoylamine; Benzonitrile; n-butylamine; Pentylamine; Allantoin; Hypoxanthine; Uracil; Uridine; Adenine; Quinolinate; Nicotinate; Nicotinamide; Xanthine; L-Kynurenine; 3-cyanopyridine; Dethiobiotin; Biotin; Xanthine; 3-cyanopyridine; Glycerone (DHA/dihydroxyacetone); Acetaldehyde; Propionaldehyde; itaconate; 3',5'-Cyclic AMP; artificial protein; Butanoic acid; Pectin; Fructan; L-Rhamnofuranose; Dextrin; D-Glucosaminide; Propanoate; heme b; Cellobiose; S-adenosyl-4-methylthio-2-oxobutanoate; Thymidine; Acetoacetate.
Boundary reactions, extracellular, leaves the system: Sodium cation; Guanine; S-Adenosyl-L-methionine, S-Adenosyl-L-methionine; Acylcarnitine; Cytidine; thiamin; Oxalate; ATP; AMP; (S)-Malate; 2-Oxoglutarate; Citrate; Fumarate; Succinate; L-Alanine; L-Asparagine; L-Aspartate; L-Glutamate; L-Glutamine; Glycine; L-Isoleucine; L-Leucine; L-Lysine; L-Methionine; L-Proline; L-Serine; L-Threonine; L-Valine; L-Ornithine.
Boundary reactions, extracellular, closed by default: alpha-D-Glucose 6-phosphate; beta-D-Fructose 6-phosphate; beta-D-Fructose 1,6-bisphosphate; D-Glyceraldehyde 3-phosphate; 3-Phospho-D-glycerate; Phosphoenolpyruvate; d-Glucono-1,5-lactone 6-phosphate; D-Ribose 5-phosphate; Sedoheptulose 7-phosphate; D-Erythrose 4-phosphate; NADH; NAD(+); ADP.
Boundary reactions, cytoplasm, closed by default: CO2; Oxygen; D-Glucose; alpha-D-Glucose 6-phosphate; beta-D-Fructose 6-phosphate; beta-D-Fructose 1,6-bisphosphate; D-Glyceraldehyde 3-phosphate; 3-Phospho-D-glycerate; Phosphoenolpyruvate; d-Glucono-1,5-lactone 6-phosphate; D-Ribose 5-phosphate; Sedoheptulose 7-phosphate; D-Erythrose 4-phosphate; ATP; ADP; AMP; NADH; NAD(+); L-Lysine; L-Glutamate; L-Proline; L-Glutamine; L-Ornithine; L-Aspartate; L-Asparagine; L-Methionine; L-Threonine; L-Isoleucine; L-Alanine; L-Valine; L-Leucine; L-Serine; Glycine.
Boundary reactions, mitochondrion, closed by default: Citrate; 2-Oxoglutarate; Succinate; Fumarate; (S)-Malate.